Pathway: Metabolic pathways - Hermetia illucens (black soldier fly) (part 8 of 9)
KEGG pathway his01100
Organism: Hermetia illucens (black soldier fly) (Eukaryotes > Animals > Insects > Diptera)
Derived from the reference map by orthology, which does not show that the pathway is active here.

Further reactions:
D-myo-Inositol 1,4,5-trisphosphate <=> 1D-myo-Inositol 1,3,4,5-tetrakisphosphate. 1D-myo-Inositol 1,3,4,5-tetrakisphosphate + H2O <=> D-myo-Inositol 1,4,5-trisphosphate + Orthophosphate (R03434, EC 3.1.3.62). Catalysed by multiple inositol-polyphosphate phosphatase / 2,3-bisphosphoglycerate 3-phosphatase: 119650083, 119650193, Mipp2.
D-myo-Inositol 1,4,5-trisphosphate <=> 1D-myo-Inositol 1,4,5,6-tetrakisphosphate. ATP + D-myo-Inositol 1,4,5-trisphosphate <=> ADP + 1D-myo-Inositol 1,4,5,6-tetrakisphosphate (R05800, EC 2.7.1.151). Catalysed by inositol-polyphosphate multikinase: Ipk2.
1D-myo-Inositol 1,4,5,6-tetrakisphosphate <=> 1D-myo-Inositol 1,3,4,5,6-pentakisphosphate. ATP + 1D-myo-Inositol 1,4,5,6-tetrakisphosphate <=> ADP + 1D-myo-Inositol 1,3,4,5,6-pentakisphosphate (R05801, EC 2.7.1.151). Catalysed by inositol-polyphosphate multikinase: Ipk2.
4-Aminobutyraldehyde <=> 4-Aminobutanoate. 4-Aminobutyraldehyde + NADP+ + H2O <=> 4-Aminobutanoate + NADPH + H+ (R01986, EC 1.2.1.3). Catalysed by aldehyde dehydrogenase (NAD+): Aldh, 119658905, 119658906, 119659499, 119659862, 119660003, 119660009; aldehyde dehydrogenase family 7 member A1: 119657503.
4-Aminobutyraldehyde <=> 4-Aminobutanoate. 4-Aminobutyraldehyde + NAD+ + H2O <=> 4-Aminobutanoate + NADH + H+ (R02549, EC 1.2.1.3). Catalysed by aldehyde dehydrogenase (NAD+): Aldh, 119658905, 119658906, 119659499, 119659862, 119660003, 119660009; aldehyde dehydrogenase family 7 member A1: 119657503.
Spermidine <=> Spermine. S-Adenosylmethioninamine + Spermidine <=> 5'-Methylthioadenosine + Spermine (R02869, EC 2.5.1.22). Catalysed by spermine synthase: Sms (119648940).
5-Hydroxy-N-formylkynurenine <=> 5-Hydroxykynurenine. 5-Hydroxy-N-formylkynurenine + H2O <=> 5-Hydroxykynurenine + Formate (R04911, EC 3.5.1.9). Catalysed by arylformamidase: 119650941, 119650942, 119650943.
3-Methoxy-4-hydroxyphenylglycolaldehyde <=> 3-Methoxy-4-hydroxymandelate. 3-Methoxy-4-hydroxyphenylglycolaldehyde + NAD+ + H2O <=> 3-Methoxy-4-hydroxymandelate + NADH + H+ (R04891, EC 1.2.1.5). Catalysed by aldehyde dehydrogenase (NAD(P)+): Aldh-III.
3-Methoxy-4-hydroxyphenylglycolaldehyde <=> 3-Methoxy-4-hydroxymandelate. 3-Methoxy-4-hydroxyphenylglycolaldehyde + NADP+ + H2O <=> 3-Methoxy-4-hydroxymandelate + NADPH + H+ (R04892, EC 1.2.1.5). Catalysed by aldehyde dehydrogenase (NAD(P)+): Aldh-III.
3,4-Dihydroxymandelaldehyde <=> 3,4-Dihydroxyphenylethyleneglycol. 3,4-Dihydroxyphenylethyleneglycol + NAD+ <=> 3,4-Dihydroxymandelaldehyde + NADH + H+ (R04880, EC 1.1.1.1). Catalysed by S-(hydroxymethyl)glutathione dehydrogenase / alcohol dehydrogenase: Fdh, 119657691, 119657794, 119658051.
3,4-Dihydroxymandelaldehyde <=> 3,4-Dihydroxymandelate. 3,4-Dihydroxymandelaldehyde + NAD+ + H2O <=> 3,4-Dihydroxymandelate + NADH + H+ (R04882, EC 1.2.1.5). Catalysed by aldehyde dehydrogenase (NAD(P)+): Aldh-III.
3,4-Dihydroxymandelaldehyde <=> 3,4-Dihydroxymandelate. 3,4-Dihydroxymandelaldehyde + NADP+ + H2O <=> 3,4-Dihydroxymandelate + NADPH + H+ (R04883, EC 1.2.1.5). Catalysed by aldehyde dehydrogenase (NAD(P)+): Aldh-III.
L-Glutamate 5-semialdehyde <=> L-Glutamate. L-Glutamate 5-semialdehyde + NAD+ + H2O <=> L-Glutamate + NADH + H+ (R00245, EC 1.2.1.88). Catalysed by 1-pyrroline-5-carboxylate dehydrogenase: 119647789, P5CDh1.
3'-Phosphoadenylyl sulfate <=> Adenylyl sulfate. 3'-Phosphoadenylyl sulfate + H2O <=> Adenylyl sulfate + Orthophosphate (R00508, EC 3.1.3.7). Catalysed by 3'(2'), 5'-bisphosphate nucleotidase: 119651148; Golgi-resident PAP phosphatase: 119656673.
D-Galactose <=> Galactitol. D-Galactose + NADH + H+ <=> Galactitol + NAD+ (R01093, EC 1.1.1.21). Catalysed by aldehyde reductase: 119648739, 119648764, 119649235, 119649454, 119649550, 119649551, 119649552, 119649553, 119649554, 119649555, 119649556, 119649557, 119649558, 119649744, 119649999, 119650038, 119650039, 119650104, 119652612.
D-Galactose <=> Galactitol. D-Galactose + NADPH + H+ <=> Galactitol + NADP+ (R01095, EC 1.1.1.21). Catalysed by aldehyde reductase: 119648739, 119648764, 119649235, 119649454, 119649550, 119649551, 119649552, 119649553, 119649554, 119649555, 119649556, 119649557, 119649558, 119649744, 119649999, 119650038, 119650039, 119650104, 119652612.
Lactose <=> alpha-D-Glucose + D-Galactose. Lactose + H2O <=> alpha-D-Glucose + D-Galactose (R01678, EC 3.2.1.23). Catalysed by beta-galactosidase: 119652343, 119652495, 119652861.
1-Alkyl-2-acylglycerol <=> 1-Alkyl-2-acylglycerophosphoethanolamine. CDP-ethanolamine + 1-Alkyl-2-acylglycerol <=> CMP + 1-Alkyl-2-acylglycerophosphoethanolamine (R06364, EC 2.7.8.1). Catalysed by ethanolaminephosphotransferase: 119652772, bbc, 119658215.
sn-Glycerol 3-phosphate <=> Glycerone phosphate. sn-Glycerol 3-phosphate + NAD+ <=> Glycerone phosphate + NADH + H+ (R00842, EC 1.1.1.8). Catalysed by glycerol-3-phosphate dehydrogenase (NAD+): Gpdh1 (119657746).
sn-Glycerol 3-phosphate <=> Glycerol. ATP + Glycerol <=> ADP + sn-Glycerol 3-phosphate (R00847, EC 2.7.1.30). Catalysed by glycerol kinase: Gk1 (119649028), mri (119649029), Gk2 (119655164), 119655893.
sn-Glycerol 3-phosphate <=> Glycerone phosphate. sn-Glycerol 3-phosphate + FAD <=> Glycerone phosphate + FADH2 (R00848, EC 1.1.5.3). Catalysed by glycerol-3-phosphate dehydrogenase: Gpo1 (119654345).
Acylglycerone phosphate <=> O-Alkylglycerone phosphate. Acylglycerone phosphate + Long-chain alcohol <=> O-Alkylglycerone phosphate + Long-chain acid anion (R04311, EC 2.5.1.26). Catalysed by alkyldihydroxyacetonephosphate synthase: Agps (119652268).
2-Acetyl-1-alkyl-sn-glycero-3-phosphocholine <=> 1-Organyl-2-lyso-sn-glycero-3-phosphocholine. Acetyl-CoA + 1-Organyl-2-lyso-sn-glycero-3-phosphocholine <=> CoA + 2-Acetyl-1-alkyl-sn-glycero-3-phosphocholine (R03437, EC 2.3.1.67). Catalysed by lysophosphatidylcholine acyltransferase / lyso-PAF acetyltransferase: LPCAT (119656764).
1-Organyl-2-lyso-sn-glycero-3-phosphocholine <=> 1-Radyl-2-acyl-sn-glycero-3-phosphocholine. Acyl-CoA + 1-Organyl-2-lyso-sn-glycero-3-phosphocholine <=> CoA + 1-Radyl-2-acyl-sn-glycero-3-phosphocholine (R03438, EC 2.3.1.23). Catalysed by lysophosphatidylcholine acyltransferase / lyso-PAF acetyltransferase: LPCAT.
1-Organyl-2-lyso-sn-glycero-3-phosphocholine <=> 1-Radyl-2-acyl-sn-glycero-3-phosphocholine. 1-Radyl-2-acyl-sn-glycero-3-phosphocholine + H2O <=> 1-Organyl-2-lyso-sn-glycero-3-phosphocholine + Carboxylate (R07387, EC 3.1.1.4). Catalysed by secretory phospholipase A2: 119654587, 119654637; calcium-independent phospholipase A2: iPLA2-VIA.
2-Acetyl-1-alkyl-sn-glycero-3-phosphocholine <=> 1-Organyl-2-lyso-sn-glycero-3-phosphocholine. 2-Acetyl-1-alkyl-sn-glycero-3-phosphocholine + H2O <=> 1-Organyl-2-lyso-sn-glycero-3-phosphocholine + Acetate (R04452, EC 3.1.1.47). Catalysed by platelet-activating factor acetylhydrolase IB subunit alpha: Lis-1 (119654399); platelet-activating factor acetylhydrolase IB subunit beta/gamma: Paf-AHalpha (119657619).
1,2-Diacyl-sn-glycerol <=> Phosphatidate. ATP + 1,2-Diacyl-sn-glycerol <=> ADP + Phosphatidate (R02240, EC 2.7.1.107). Catalysed by diacylglycerol kinase (ATP): Dgkepsilon (119647141), 119653217, rdgA (119656792), 119659606, Dgk (119661393).
N-Acetyl-D-glucosamine 6-phosphate <=> D-Glucosamine 6-phosphate. N-Acetyl-D-glucosamine 6-phosphate + H2O <=> D-Glucosamine 6-phosphate + Acetate (R02059, EC 3.5.1.25). Catalysed by N-acetylglucosamine-6-phosphate deacetylase: 119656927.
cis-4-Hydroxy-D-proline <=> 1-Pyrroline-4-hydroxy-2-carboxylate. cis-4-Hydroxy-D-proline + Oxygen <=> 1-Pyrroline-4-hydroxy-2-carboxylate + Hydrogen peroxide (R04221, EC 1.4.3.3). Catalysed by D-amino-acid oxidase: Daao2.
3-(Methylthio)propanoate <=> 1,2-Dihydroxy-5-(methylthio)pent-1-en-3-one. 1,2-Dihydroxy-5-(methylthio)pent-1-en-3-one + Oxygen <=> 3-(Methylthio)propanoate + Formate + CO (R07363, EC 1.13.11.53). Catalysed by 1,2-dihydroxy-3-keto-5-methylthiopentene dioxygenase: Adi1.
Phytic acid <=> 1-Diphosinositol pentakisphosphate. ATP + Phytic acid <=> ADP + 1-Diphosinositol pentakisphosphate (R05799, EC 2.7.4.24). Catalysed by inositol-hexakisphosphate/diphosphoinositol-pentakisphosphate 1-kinase: l(1)G0196 (119657910).
1-Diphosinositol pentakisphosphate <=> 1D-myo-Inositol 1,5-bis(diphosphate) 2,3,4,6-tetrakisphosphate. ATP + 1-Diphosinositol pentakisphosphate <=> ADP + 1D-myo-Inositol 1,5-bis(diphosphate) 2,3,4,6-tetrakisphosphate (R10548, EC 2.7.4.21). Catalysed by inositol-hexakisphosphate 5-kinase: Ip6k (119656317).
Phytic acid <=> 5-PP-InsP5. ATP + Phytic acid <=> ADP + 5-PP-InsP5 (R09087, EC 2.7.4.21). Catalysed by inositol-hexakisphosphate 5-kinase: Ip6k.
5-PP-InsP5 <=> 1D-myo-Inositol 1,5-bis(diphosphate) 2,3,4,6-tetrakisphosphate. ATP + 5-PP-InsP5 <=> ADP + 1D-myo-Inositol 1,5-bis(diphosphate) 2,3,4,6-tetrakisphosphate (R08964, EC 2.7.4.24). Catalysed by inositol-hexakisphosphate/diphosphoinositol-pentakisphosphate 1-kinase: l(1)G0196.
1-Acylglycerol <=> 1,2-Diacyl-sn-glycerol. Acyl-CoA + 1-Acylglycerol <=> CoA + 1,2-Diacyl-sn-glycerol (R03755, EC 2.3.1.22). Catalysed by 2-acylglycerol O-acyltransferase 2: 119654960.
1-Acylglycerol <=> 1,2-Diacyl-sn-glycerol. 2,3-Dehydroacyl-CoA + 1-Acylglycerol <=> CoA + 1,2-Diacyl-sn-glycerol (R03756, EC 2.3.1.22). Catalysed by 2-acylglycerol O-acyltransferase 2: 119654960.
Globotriaosylceramide <=> Globoside. H2O + Globoside <=> N-Acetyl-D-galactosamine + Globotriaosylceramide (R05963, EC 3.2.1.52). Catalysed by hexosaminidase: Hexo1, 119651014, 119651793, Hexo2.
Globoside <=> IV4-alpha-Gal-Gb4Cer. UDP-D-galactose + Globoside <=> UDP + IV4-alpha-Gal-Gb4Cer (R11376, EC 2.4.1.228). Catalysed by lactosylceramide 4-alpha-galactosyltransferase: 119646862.
NORint <=> NOR2 antigen. UDP-D-galactose + NORint <=> UDP + NOR2 antigen (R11377, EC 2.4.1.228). Catalysed by lactosylceramide 4-alpha-galactosyltransferase: 119646862.
GM2 <=> GM1. GM1 + H2O <=> GM2 + D-Galactose (R06010, EC 3.2.1.23). Catalysed by beta-galactosidase: 119652343, 119652495, 119652861.
GM3 <=> GM2. GM2 + H2O <=> GM3 + N-Acetyl-D-galactosamine (R06004, EC 3.2.1.52). Catalysed by hexosaminidase: Hexo1, 119651014, 119651793, Hexo2.
Phosphatidylethanolamine <=> Phosphatidate. Phosphatidylethanolamine + H2O <=> Ethanolamine + Phosphatidate (R02051, EC 3.1.4.4). Catalysed by phospholipase D1/2: Pld; phospholipase D3/4: 119657648.
CDP-diacylglycerol <=> Phosphatidylglycerophosphate. CDP-diacylglycerol + sn-Glycerol 3-phosphate <=> CMP + Phosphatidylglycerophosphate (R01801, EC 2.7.8.5). Catalysed by CDP-diacylglycerol---glycerol-3-phosphate 3-phosphatidyltransferase: PGS1 (119652411).
CDP-diacylglycerol + Phosphatidylglycerol <=> Cardiolipin. Phosphatidylglycerol + CDP-diacylglycerol <=> Cardiolipin + CMP (R02030, EC 2.7.8.41). Catalysed by cardiolipin synthase (CMP-forming): CLS (119652843).
D-Glucose 6-phosphate <=> D-Glucose. ATP + D-Glucose <=> ADP + D-Glucose 6-phosphate (R00299, EC 2.7.1.1). Catalysed by hexokinase: Hex-A, 119660973.
D-Glucose 6-phosphate <=> D-Fructose 6-phosphate (R00771, EC 5.3.1.9). Catalysed by glucose-6-phosphate isomerase: Pgi.
D-Glucose 6-phosphate <=> 1D-myo-Inositol 3-phosphate (R07324, EC 5.5.1.4). Catalysed by myo-inositol-1-phosphate synthase: Inos (119654314).
D-Ornithine <=> 5-Amino-2-oxopentanoic acid. D-Ornithine + H2O + Oxygen <=> 5-Amino-2-oxopentanoic acid + Ammonia + Hydrogen peroxide (R02457, EC 1.4.3.3). Catalysed by D-amino-acid oxidase: Daao2.
Lactosylceramide <=> Glucosylceramide. Lactosylceramide + H2O <=> Glucosylceramide + D-Galactose (R03355, EC 3.2.1.23). Catalysed by beta-galactosidase: 119652343, 119652495, 119652861.
Lactosylceramide sulfate <=> Gangliotriaosylceramide-II3 sulfate. Gangliotriaosylceramide-II3 sulfate + H2O <=> Lactosylceramide sulfate + N-Acetyl-D-galactosamine (R12963, EC 3.2.1.52). Catalysed by hexosaminidase: Hexo1, 119651014, 119651793, Hexo2.
Glutathione <=> Cys-Gly. Glutathione + H2O <=> Cys-Gly + L-Glutamate (R00494, EC 3.4.19.13). Catalysed by gamma-glutamyltranspeptidase / glutathione hydrolase / leukotriene-C4 hydrolase: 119657544, 119658118, 119658337.
Cys-Gly <=> Glycine + L-Cysteine. Cys-Gly + H2O <=> L-Cysteine + Glycine (R00899, EC 3.4.11.1, 3.4.11.2). Catalysed by leucyl aminopeptidase: Dip-B (119653505); aminopeptidase N: superdeath (119650601), 119651388, 119657015, 119657379; cytosol aminopeptidase: 119648349, 119651339, 119651606, 119654474.
Glutathione <=> (5-L-Glutamyl)-L-amino acid. Glutathione + L-Amino acid <=> Cys-Gly + (5-L-Glutamyl)-L-amino acid (R01262, EC 2.3.2.2). Catalysed by gamma-glutamyltranspeptidase / glutathione hydrolase / leukotriene-C4 hydrolase: 119657544, 119658118, 119658337.
(5-L-Glutamyl)-L-amino acid <=> 5-Oxoproline. (5-L-Glutamyl)-L-amino acid <=> 5-Oxoproline + L-Amino acid (R03749, EC 4.3.2.9). Catalysed by gamma-glutamylcyclotransferase: 119648226.
Glutathione <=> R-S-Glutathione. RX + Glutathione <=> Halide + R-S-Glutathione (R03522, EC 2.5.1.18). Catalysed by glutathione S-transferase: 119646741, 119648229, 119648365, 119648744, 119648745, 119648746, 119648747, 119648748, 119648749, 119649263, 119649467, 119649468, 119649709, 119649710, 119650050, 119650240, 119650963, 119651265, 119651266, gfzf (119652625), GstD11 (119652651), 119654705, 119654706, 119654707, 119654836, 119655113, 119655766, 119657205, 119657417, 119657634, GstT4 (119657738), 119657985, 119658236, GstE14 (119658347), GstE12 (119659919), 119659930, 119659938; prostaglandin-H2 D-isomerase / glutathione transferase: GstS1 (119656068).
R-S-Glutathione <=> R-S-Cysteinylglycine. R-S-Glutathione + H2O <=> R-S-Cysteinylglycine + L-Glutamate (R03916, EC 2.3.2.2). Catalysed by gamma-glutamyltranspeptidase / glutathione hydrolase / leukotriene-C4 hydrolase: 119657544, 119658118, 119658337.
R-S-Cysteinylglycine <=> S-Substituted L-cysteine. R-S-Cysteinylglycine + H2O <=> S-Substituted L-cysteine + Glycine (R04951, EC 3.4.11.1, 3.4.11.2). Catalysed by leucyl aminopeptidase: Dip-B; aminopeptidase N: superdeath, 119651388, 119657015, 119657379; cytosol aminopeptidase: 119648349, 119651339, 119651606, 119654474.
Glutathione <=> 5-Oxoproline + Cys-Gly. Glutathione <=> Cys-Gly + 5-Oxoproline (R11861, EC 4.3.2.7). Catalysed by glutathione-specific gamma-glutamylcyclotransferase: 119651225, 119659710.
Glutathione disulfide <=> Glutathione. Hydrogen peroxide + 2 Glutathione <=> Glutathione disulfide + 2 H2O (R00274, EC 1.11.1.9). Catalysed by glutathione peroxidase: Gtpx (119647472).
Glutathione disulfide <=> Glutathione. 2 Glutathione + ROOH <=> Glutathione disulfide + H2O + ROH (R12578, EC 1.11.1.27). Catalysed by peroxiredoxin 6: Prx6a.
Paragloboside <=> IV4Gala-nLc4-Cer. UDP-D-galactose + Paragloboside <=> UDP + IV4Gala-nLc4-Cer (R11375, EC 2.4.1.228). Catalysed by lactosylceramide 4-alpha-galactosyltransferase: 119646862.
Dolichyl diphosphate <=> Dolichyl phosphate. Dolichyl diphosphate + H2O <=> Dolichyl phosphate + Orthophosphate (R01004, EC 3.6.1.43). Catalysed by dolichyldiphosphatase: 119655388.
Peptide <=> L-Proline. Peptide + H2O <=> L-Proline + Peptide (R00135, EC 3.4.11.5). Catalysed by cytosol aminopeptidase: 119648349, 119651339, 119651606, 119654474.
Pyridoxal <=> Pyridoxal phosphate. Pyridoxal phosphate + H2O <=> Pyridoxal + Orthophosphate (R00173, EC 3.1.3.74). Catalysed by pyridoxal phosphate phosphatase PHOSPHO2: 119656038.
L-Asparagine <=> L-Aspartate. L-Asparagine + H2O <=> L-Aspartate + Ammonia (R00485, EC 3.5.1.1). Catalysed by L-asparaginase / beta-aspartyl-peptidase: 119657881, 119658007.
L-Asparagine <=> L-Aspartate. ATP + L-Aspartate + L-Glutamine + H2O <=> AMP + Diphosphate + L-Asparagine + L-Glutamate (R00578, EC 6.3.5.4). Catalysed by asparagine synthase (glutamine-hydrolysing): 119648717, 119649218, 119649369.
IDP <=> IMP. IDP + H2O <=> IMP + Orthophosphate (R00961, EC 3.6.1.6). Catalysed by ectonucleoside triphosphate diphosphohydrolase 5/6: NTPase; soluble calcium-activated nucleotidase 1: 119658760.
ITP <=> IMP. ITP + H2O <=> IMP + Diphosphate (R00720, EC 3.6.1.66). Catalysed by XTP/dITP diphosphohydrolase: 119651599.
ITP <=> IDP. ATP + IDP <=> ADP + ITP (R00722, EC 2.7.4.6). Catalysed by nucleoside-diphosphate kinase: awd, 119649317, nmdyn-D7.
Ethanol <=> Acetaldehyde. Ethanol + NADP+ <=> Acetaldehyde + NADPH + H+ (R00746, EC 1.1.1.2). Catalysed by alcohol dehydrogenase (NADP+): 119653171.
Ethanol <=> Acetaldehyde. Ethanol + NAD+ <=> Acetaldehyde + NADH + H+ (R00754, EC 1.1.1.1). Catalysed by S-(hydroxymethyl)glutathione dehydrogenase / alcohol dehydrogenase: Fdh, 119657691, 119657794, 119658051.
D-Sorbitol <=> D-Fructose. D-Sorbitol + NAD+ <=> D-Fructose + NADH + H+ (R00875, EC 1.1.1.14). Catalysed by L-iditol 2-dehydrogenase: 119659098, 119659099, 119659535.
P1,P4-Bis(5'-uridyl) tetraphosphate <=> UTP. P1,P4-Bis(5'-uridyl) tetraphosphate + H2O <=> UTP + UMP (R00969, EC 3.6.1.17). Catalysed by bis(5'-nucleosidyl)-tetraphosphatase: Apf, 119651585.
Dolichyl phosphate D-mannose <=> GDP-mannose + Dolichyl phosphate. GDP-mannose + Dolichyl phosphate <=> GDP + Dolichyl phosphate D-mannose (R01009, EC 2.4.1.83). Catalysed by dolichol-phosphate mannosyltransferase: Dpm1 (119651330); dolichol phosphate-mannose biosynthesis regulatory protein: Dpm2; dolichol-phosphate mannosyltransferase subunit 3: Dpm3 (119657121).
D-Ribose <=> D-Ribose 5-phosphate. ATP + D-Ribose <=> ADP + D-Ribose 5-phosphate (R01051, EC 2.7.1.15). Catalysed by ribokinase: 119653492.
ADP-ribose <=> D-Ribose 5-phosphate. ADP-ribose + H2O <=> AMP + D-Ribose 5-phosphate (R01054, EC 3.6.1.13). Catalysed by ADP-ribose diphosphatase: 119648300.
Histamine <=> L-Histidine. L-Histidine <=> Histamine + CO2 (R01167, EC 4.1.1.22). Catalysed by histidine decarboxylase: Hdc (119646648).
P1,P4-Bis(5'-guanosyl) tetraphosphate <=> GTP. P1,P4-Bis(5'-guanosyl) tetraphosphate + H2O <=> GTP + GMP (R01232, EC 3.6.1.17). Catalysed by bis(5'-nucleosidyl)-tetraphosphatase: Apf, 119651585.
2-Oxosuccinamate <=> Oxaloacetate. 2-Oxosuccinamate + H2O <=> Oxaloacetate + Ammonia (R00348, EC 3.5.1.3). Catalysed by omega-amidase: 119651190, 119651334, 119652869, 119656580.
Acyl-[acyl-carrier protein] <=> trans-2,3-Dehydroacyl-[acyl-carrier protein]. Acyl-[acyl-carrier protein] + NADP+ <=> trans-2,3-Dehydroacyl-[acyl-carrier protein] + NADPH + H+ (R01404, EC 1.3.1.-). Catalysed by fatty acid synthase, animal type: FASN1, FASN3; mitochondrial enoyl-[acyl-carrier protein] reductase / trans-2-enoyl-CoA reductase: 119655664.
D-Xylose <=> D-Xylonolactone. D-Xylose + NADP+ <=> D-Xylonolactone + NADPH + H+ (R01430, EC 1.1.1.179). Catalysed by dihydrodiol dehydrogenase / D-xylose 1-dehydrogenase (NADP): 119651323, 119651324.
D-Xylose <=> Xylitol. Xylitol + NADP+ <=> D-Xylose + NADPH + H+ (R01431, EC 1.1.1.21). Catalysed by aldehyde reductase: 119648739, 119648764, 119649235, 119649454, 119649550, 119649551, 119649552, 119649553, 119649554, 119649555, 119649556, 119649557, 119649558, 119649744, 119649999, 119650038, 119650039, 119650104, 119652612.
Deoxycytidine <=> dCMP. dCMP + H2O <=> Deoxycytidine + Orthophosphate (R01664, EC 3.1.3.5, 3.1.3.89). Catalysed by 5'-nucleotidase: 119655631, Nt5b; 5'-deoxynucleotidase: 119653235; 5'-nucleotidase: 119653681, 119655539.
Deoxycytidine <=> dCMP. ATP + Deoxycytidine <=> ADP + dCMP (R01666, EC 2.7.1.145). Catalysed by deoxynucleoside kinase: 119650996.
Pyridoxal <=> Pyridoxamine. Pyridoxamine + H2O + Oxygen <=> Pyridoxal + Ammonia + Hydrogen peroxide (R01710, EC 1.4.3.5). Catalysed by pyridoxamine 5'-phosphate oxidase: 119659821.
Pyridoxal <=> Pyridoxine. Pyridoxine + Oxygen <=> Pyridoxal + Hydrogen peroxide (R01711, EC 1.4.3.5). Catalysed by pyridoxamine 5'-phosphate oxidase: 119659821.
(R)-S-Lactoylglutathione <=> (R)-Lactate. (R)-S-Lactoylglutathione + H2O <=> Glutathione + (R)-Lactate (R01736, EC 3.1.2.6). Catalysed by hydroxyacylglutathione hydrolase: tzn (119647832).
D-Sorbitol <=> alpha-D-Glucose. D-Sorbitol + NADP+ <=> alpha-D-Glucose + NADPH + H+ (R01787, EC 1.1.1.21). Catalysed by aldehyde reductase: 119648739, 119648764, 119649235, 119649454, 119649550, 119649551, 119649552, 119649553, 119649554, 119649555, 119649556, 119649557, 119649558, 119649744, 119649999, 119650038, 119650039, 119650104, 119652612.
D-Glucosamine <=> D-Glucosamine 6-phosphate. ATP + D-Glucosamine <=> ADP + D-Glucosamine 6-phosphate (R01961, EC 2.7.1.1). Catalysed by hexokinase: Hex-A, 119660973.
Imidazole-4-acetaldehyde <=> Imidazole-4-acetate. Imidazole-4-acetaldehyde + NAD+ + H2O <=> Imidazole-4-acetate + NADH + H+ (R04065, EC 1.2.1.3). Catalysed by aldehyde dehydrogenase (NAD+): Aldh, 119658905, 119658906, 119659499, 119659862, 119660003, 119660009; aldehyde dehydrogenase family 7 member A1: 119657503.
Methylimidazole acetaldehyde <=> Methylimidazoleacetic acid. Methylimidazole acetaldehyde + NAD+ + H2O <=> Methylimidazoleacetic acid + NADH + H+ (R04996, EC 1.2.1.5). Catalysed by aldehyde dehydrogenase (NAD(P)+): Aldh-III.
5alpha-Pregnane-3,20-dione <=> Progesterone. 5alpha-Pregnane-3,20-dione + NADP+ <=> Progesterone + NADPH + H+ (R02208, EC 1.3.1.22). Catalysed by 3-oxo-5-alpha-steroid 4-dehydrogenase 3 / polyprenol reductase: 119649470.
Arachidonate <=> Phosphatidylcholine. Phosphatidylcholine + H2O <=> 1-Acyl-sn-glycero-3-phosphocholine + Arachidonate (R01317, EC 3.1.1.4). Catalysed by secretory phospholipase A2: 119654587, 119654637; calcium-independent phospholipase A2: iPLA2-VIA.
Prostaglandin D2 <=> Prostaglandin H2. Prostaglandin H2 <=> Prostaglandin D2 (R02266, EC 5.3.99.2). Catalysed by prostaglandin-H2 D-isomerase / glutathione transferase: GstS1.
Nicotinamide-beta-riboside <=> Nicotinamide. Nicotinamide-beta-riboside + Orthophosphate <=> Nicotinamide + alpha-D-Ribose 1-phosphate (R02294, EC 2.4.2.1). Catalysed by purine-nucleoside phosphorylase: 119647662.
Nicotinamide-beta-riboside <=> Nicotinamide D-ribonucleotide. Nicotinamide D-ribonucleotide + H2O <=> Nicotinamide-beta-riboside + Orthophosphate (R02323, EC 3.1.3.5). Catalysed by 5'-nucleotidase: 119655631, Nt5b; 5'-nucleotidase: 119653681, 119655539.
Nicotinamide D-ribonucleotide <=> NAD+. ATP + Nicotinamide D-ribonucleotide <=> Diphosphate + NAD+ (R00137, EC 2.7.7.1, 2.7.7.18). Catalysed by nicotinamide mononucleotide adenylyltransferase: Nmnat.
Bilirubin <=> Bilirubin beta-diglucuronide. 2 UDP-glucuronate + Bilirubin <=> 2 UDP + Bilirubin beta-diglucuronide (R02389, EC 2.4.1.17). Catalysed by glucuronosyltransferase: 119646378, Ugt316A1, 119650123, 119650142, 119650150, 119650155, 119653869, 119653928, Ugt301D1, 119654563, 119655065, 119655088, 119655089, 119655873, 119660056, 119660067, 119661097, 119661099, 119661157, 119661231, 119661741.
Bilirubin <=> Biliverdin. Bilirubin + NAD+ <=> Biliverdin + NADH + H+ (R02391, EC 1.3.1.24). Catalysed by biliverdin reductase / flavin reductase: 119652638.
Bilirubin <=> Biliverdin. Bilirubin + NADP+ <=> Biliverdin + NADPH + H+ (R02393, EC 1.3.1.24). Catalysed by biliverdin reductase / flavin reductase: 119652638.
Cysteamine <=> Hypotaurine. Cysteamine + Oxygen <=> Hypotaurine (R02467, EC 1.13.11.19). Catalysed by cysteamine dioxygenase: 119649673.
Deoxycytidine <=> Deoxyuridine. Deoxycytidine + H2O <=> Deoxyuridine + Ammonia (R02485, EC 3.5.4.5). Catalysed by cytidine deaminase: 119660976.
Deoxyuridine <=> dUMP. ATP + Deoxyuridine <=> ADP + dUMP (R02099, EC 2.7.1.145). Catalysed by deoxynucleoside kinase: 119650996.
Deoxyuridine <=> dUMP. dUMP + H2O <=> Deoxyuridine + Orthophosphate (R02102, EC 3.1.3.5, 3.1.3.89). Catalysed by 5'-nucleotidase: 119655631, Nt5b; 5'-deoxynucleotidase: 119653235; 5'-nucleotidase: 119653681, 119655539.
Deoxyuridine <=> Uracil. Deoxyuridine + Orthophosphate <=> Uracil + 2-Deoxy-D-ribose 1-phosphate (R02484, EC 2.4.2.3, 2.4.2.1). Catalysed by uridine phosphorylase: 119650688, 119652689; purine-nucleoside phosphorylase: 119647662.
Cinnamoyl-CoA <=> trans-Cinnamate. ATP + trans-Cinnamate + CoA <=> AMP + Diphosphate + Cinnamoyl-CoA (R02255, EC 6.2.1.12). Catalysed by 4-coumarate--CoA ligase: pdgy.
(R)-Lactaldehyde <=> Methylglyoxal. (R)-Lactaldehyde + NAD+ <=> Methylglyoxal + NADH + H+ (R02527, EC 1.1.1.79). Catalysed by glyoxylate/hydroxypyruvate reductase: 119659958.
Prostaglandin E2 <=> Prostaglandin H2. Prostaglandin H2 <=> Prostaglandin E2 (R02265, EC 5.3.99.3). Catalysed by microsomal prostaglandin-E synthase 2: Su(P) (119648755); cytosolic prostaglandin-E synthase: p23 (119659196).
N-Trimethyl-2-aminoethylphosphonate <=> CMP-N-trimethyl-2-aminoethylphosphonate. CTP + N-Trimethyl-2-aminoethylphosphonate <=> Diphosphate + CMP-N-trimethyl-2-aminoethylphosphonate (R02590, EC 2.7.7.15). Catalysed by choline-phosphate cytidylyltransferase: Pcyt2.
beta-D-Fructose 6-phosphate <=> alpha-D-Glucose 6-phosphate. alpha-D-Glucose 6-phosphate <=> beta-D-Fructose 6-phosphate (R02740, EC 5.3.1.9). Catalysed by glucose-6-phosphate isomerase: Pgi.
2-Deoxy-D-ribose 5-phosphate <=> D-Glyceraldehyde 3-phosphate. 2-Deoxy-D-ribose 5-phosphate <=> D-Glyceraldehyde 3-phosphate + Acetaldehyde (R01066, EC 4.1.2.4). Catalysed by deoxyribose-phosphate aldolase: Dera (119646462).
2-Deoxy-D-ribose 5-phosphate <=> Deoxyribose. 2-Deoxy-D-ribose 5-phosphate + ADP <=> Deoxyribose + ATP (R02750, EC 2.7.1.15). Catalysed by ribokinase: 119653492.
P1,P4-Bis(5'-xanthosyl) tetraphosphate <=> XTP. P1,P4-Bis(5'-xanthosyl) tetraphosphate + H2O <=> XTP + Xanthosine 5'-phosphate (R02805, EC 3.6.1.17). Catalysed by bis(5'-nucleosidyl)-tetraphosphatase: Apf, 119651585.
XTP <=> Xanthosine 5'-phosphate. XTP + H2O <=> Xanthosine 5'-phosphate + Diphosphate (R02720, EC 3.6.1.66). Catalysed by XTP/dITP diphosphohydrolase: 119651599.
Pantetheine <=> Pantetheine 4'-phosphate. ATP + Pantetheine <=> ADP + Pantetheine 4'-phosphate (R02971, EC 2.7.1.33). Catalysed by type II pantothenate kinase: fbl, 119659122.
Leukotriene B4 <=> Leukotriene A4. Leukotriene A4 + H2O <=> Leukotriene B4 (R03057, EC 3.3.2.6). Catalysed by leukotriene-A4 hydrolase: 119654535.
3-Mercaptolactate <=> Mercaptopyruvate. 3-Mercaptolactate + NAD+ <=> Mercaptopyruvate + NADH + H+ (R03104, EC 1.1.1.27). Catalysed by L-lactate dehydrogenase: 119648894, 119649204.
4-Trimethylammoniobutanal <=> 4-Trimethylammoniobutanoate. 4-Trimethylammoniobutanal + NAD+ + H2O <=> 4-Trimethylammoniobutanoate + NADH + H+ (R03283, EC 1.2.1.3). Catalysed by aldehyde dehydrogenase (NAD+): Aldh, 119658905, 119658906, 119659499, 119659862, 119660003, 119660009; aldehyde dehydrogenase family 7 member A1: 119657503.
4-Trimethylammoniobutanoate <=> Carnitine. 4-Trimethylammoniobutanoate + 2-Oxoglutarate + Oxygen <=> Carnitine + Succinate + CO2 (R02397, EC 1.14.11.1). Catalysed by gamma-butyrobetaine dioxygenase: 119646960.
Pseudouridine <=> Pseudouridine 5'-phosphate. ATP + Pseudouridine <=> ADP + Pseudouridine 5'-phosphate (R03315, EC 2.7.1.83). Catalysed by pseudouridylate synthase / pseudouridine kinase: 119660011.
Protein lysine <=> Procollagen 5-hydroxy-L-lysine. Protein lysine + 2-Oxoglutarate + Oxygen <=> Procollagen 5-hydroxy-L-lysine + Succinate + CO2 (R03376, EC 1.14.11.4). Catalysed by procollagen-lysine,2-oxoglutarate 5-dioxygenase, invertebrate: Plod (119648968).
Procollagen 5-hydroxy-L-lysine <=> 5-(D-Galactosyloxy)-L-lysine-procollagen. UDP-alpha-D-galactose + Procollagen 5-hydroxy-L-lysine <=> UDP + 5-(D-Galactosyloxy)-L-lysine-procollagen (R03380, EC 2.4.1.50). Catalysed by collagen beta-1,O-galactosyltransferase: 119648937.
L-Hydroxylysine <=> 5-Phosphooxy-L-lysine. GTP + L-Hydroxylysine <=> GDP + 5-Phosphooxy-L-lysine (R03378, EC 2.7.1.81). Catalysed by hydroxylysine kinase: 119661386.
1-(1-Alkenyl)-sn-glycero-3-phosphoethanolamine <=> sn-Glycero-3-phosphoethanolamine. 1-(1-Alkenyl)-sn-glycero-3-phosphoethanolamine + H2O <=> Aldehyde + sn-Glycero-3-phosphoethanolamine (R03415, EC 3.3.2.2). Catalysed by alkenylglycerophosphocholine hydrolase: 119651949.
Phylloquinone <=> Vitamin K1 epoxide. Phylloquinone + Oxidized dithiothreitol + H2O <=> Vitamin K1 epoxide + Dithiothreitol (R03511, EC 1.17.4.4). Catalysed by vitamin-K-epoxide reductase (warfarin-sensitive): Vkor (119657085).
2-Hydroxyglutarate <=> 2-Oxoglutarate. 2-Hydroxyglutarate + FAD <=> 2-Oxoglutarate + FADH2 (R03534, EC 1.1.99.2). Catalysed by 2-hydroxyglutarate dehydrogenase: L2HGDH (119652210).
Carbamate <=> Carbamoyl phosphate. ATP + Carbamate <=> ADP + Carbamoyl phosphate (R01395, EC 6.3.5.5). Catalysed by carbamoyl-phosphate synthase / aspartate carbamoyltransferase / dihydroorotase: rudimentary.
Hydrogen selenide <=> Selenophosphoric acid. ATP + Hydrogen selenide + H2O <=> AMP + Selenophosphoric acid + Orthophosphate (R03595, EC 2.7.9.3). Catalysed by selenide, water dikinase: Sps1 (119661235).
Linoleate <=> Phosphatidylcholine. Phosphatidylcholine + H2O <=> 1-Acyl-sn-glycero-3-phosphocholine + Linoleate (R07064, EC 3.1.1.4). Catalysed by secretory phospholipase A2: 119654587, 119654637; calcium-independent phospholipase A2: iPLA2-VIA.
Glutaminyl-tRNA <=> L-Glutamine. ATP + L-Glutamine + tRNA(Gln) <=> AMP + Diphosphate + Glutaminyl-tRNA (R03652, EC 6.1.1.18). Catalysed by glutaminyl-tRNA synthetase: GlnRS (119659726).
L-Dopachrome <=> 5,6-Dihydroxyindole-2-carboxylate (R03673, EC 5.3.3.12). Catalysed by dopachrome tautomerase: 119651400.
5,6-Dihydroxyindole <=> Indole-5,6-quinone. 2 5,6-Dihydroxyindole + Oxygen <=> 2 Indole-5,6-quinone + 2 H2O (R04884, EC 1.14.18.1). Catalysed by tyrosinase: 119646185.
